Organism: Mus musculus
Category: Metabolite Pathway / Metabolic

## Summary
A triglyceride (TG, triacylglycerol, TAG, or triacylglyceride) is an ester derived from glycerol and three fatty acids. Triglycerides are the main constituents of body fat in humans and other animals, as well as vegetable fat. They are also present in the blood to enable the bidirectional transference of adipose fat and blood glucose from the liver, and are a major component of human skin oils. (Wikipedia) De novo biosynthesis of triglycerides is also known as the phosphatidic acid pathway, and it is mainly associated with the liver and adipose tissue. All membrane-localized enzymes are coloured dark green in the image. First, dihydroxyacetone phosphate (or glycerone phosphate) from glycolysis is used by the cytosolic enzyme glycerol-3-phosphate dehydrogenase [NAD(+)] to synthesize sn-glycerol 3-phosphate. Second, the mitochondrial outer membrane enzyme glycerol-3-phosphate acyltransferase esterifies an acyl-group to the sn-1 position of sn-glycerol 3-phosphate to form 1-acyl-sn-glycerol 3-phosphate (lysophosphatidic acid or LPA). The next three steps are localized to the endoplasmic reticulum membrane. The enzyme 1-acyl-sn-glycerol-3-phosphate acyltransferase converts LPA into phosphatidic acid (1,2-diacyl-sn-glycerol 3-phosphate) by esterifying an acyl-group to the sn-2 position of the glycerol backbone. Next, magnesium-dependent phosphatidate phosphatase catalyzes the conversion of phosphatidic acid into diacylglycerol. Last, the enzyme diacylglycerol O-acyltransferase synthesizes triacylglycerol from diacylglycerol and a fatty acyl-CoA.

## Reactions among these elements
1. Dihydroxyacetone phosphate + NADH => Glycerol 3-phosphate + NAD; catalysed by Glycerol-3-phosphate dehydrogenase [NAD(+)], cytoplasmic (Gpd1)
2. Arachidonyl-CoA + Glycerol 3-phosphate => Coenzyme A + LysoPA(20:4(5Z,8Z,11Z,14Z)/0:0); catalysed by Glycerol-3-phosphate acyltransferase (Gpam)
3. LysoPA(20:4(5Z,8Z,11Z,14Z)/0:0) + Arachidonyl-CoA => Coenzyme A + PA(20:4(5Z,8Z,11Z,14Z)/20:4(5Z,8Z,11Z,14Z)); catalysed by 1-Acyl-sn-glycerol-3-phosphate acyltransferase (Agpat2)
4. PA(20:4(5Z,8Z,11Z,14Z)/20:4(5Z,8Z,11Z,14Z)) + Water => DG(20:4(5Z,8Z,11Z,14Z)/20:4(5Z,8Z,11Z,14Z)/0:0) + Phosphate; catalysed by Phosphatidate phosphatase (Lpin1)
5. DG(20:4(5Z,8Z,11Z,14Z)/20:4(5Z,8Z,11Z,14Z)/0:0) + Stearidonoyl-CoA => TG(20:4(5Z,8Z,11Z,14Z)/20:4(5Z,8Z,11Z,14Z)/18:4(6Z,9Z,12Z,15Z)) + Coenzyme A; catalysed by Diacylglycerol O-acyltransferase

## Proteins
Glycerol-3-phosphate dehydrogenase [NAD(+)], cytoplasmic (Gpd1, P13707); Glycerol-3-phosphate dehydrogenase [NAD(+)], cytoplasmic (Gpd1, Q5DTS5); Glycerol-3-phosphate acyltransferase; 1-acyl-sn-glycerol-3-phosphate acyltransferase

## Genes in the diagram
Gpam, Agpat1, Lpin1, Dgat1

## Metabolites
Arachidonyl-CoA; Coenzyme A; DG(20:4(5Z,8Z,11Z,14Z)/20:4(5Z,8Z,11Z,14Z)/0:0); Dihydroxyacetone phosphate; Glycerol 3-phosphate; Hydrogen Ion; LysoPA(20:4(5Z,8Z,11Z,14Z)/0:0); NAD; NADH; PA(20:4(5Z,8Z,11Z,14Z)/20:4(5Z,8Z,11Z,14Z)); Phosphate; Stearidonoyl-CoA; TG(20:4(5Z,8Z,11Z,14Z)/20:4(5Z,8Z,11Z,14Z)/18:4(6Z,9Z,12Z,15Z)); Water

## References
PMID 3027100, PMID 3755721, PMID 3015943, PMID 1721057, PMID 16682971, PMID 16141072, PMID 9299423, PMID 14656967, PMID 15367102, PMID 11792863, PMID 11138012, PMID 9789033

Pathway: De Novo Triacylglycerol Biosynthesis TG(20:4(5Z,8Z,11Z,14Z)/20:4(5Z,8Z,11Z,14Z)/18:4(6Z,9Z,12Z,15Z)) (SMP0137999)